AGORA 1.03 Aeromonas veronii B565: genome-scale metabolic model of Aeromonas veronii B565
AGORA reconstructs the metabolism of human gut microbes semi-automatically (Magnusdottir et al. 2017, PMID 27893703).

The model has 1559 reactions, 1268 metabolites and 1080 genes. Metabolites by compartment: cytosol 1120, extracellular space 148.

Subsystems (reactions, genes):
- Glycerophospholipid metabolism: 183, 29
- Transport, extracellular: 182, 164
- Exchange/demand reaction: 154, 104
- Fatty acid synthesis: 126, 19
- Nucleotide interconversion: 82, 52
- Valine, leucine, and isoleucine metabolism: 45, 36
- Glycolysis/gluconeogenesis: 35, 41
- Arginine and proline metabolism: 34, 36
- Folate metabolism: 30, 27
- Lipopolysaccharide biosynthesis: 30, 19
- Ubiquinone and other terpenoid-quinone biosynthesis: 28, 25
- Pyrimidine synthesis: 25, 19
- Cell wall biosynthesis: 25, 23
- Citric acid cycle: 24, 34
- Methionine and cysteine metabolism: 23, 24
- Pyruvate metabolism: 22, 35
- NAD metabolism: 21, 19
- Histidine metabolism: 19, 19
- Vitamin B12 metabolism: 18, 13
- Peptide metabolism: 18, 7
- Starch and sucrose metabolism: 18, 17
- Glycine, serine, alanine, and threonine metabolism: 18, 31
- Reactions with no subsystem: 18, 43
- Biotin metabolism: 16, 11
- Pentose phosphate pathway: 16, 16
- Vitamin B2 metabolism: 15, 21
- Phenylalanine metabolism: 15, 21
- Pyrimidine catabolism: 15, 14
- Vitamin B6 metabolism: 14, 18
- Tryptophan metabolism: 14, 12
- Aminosugar metabolism: 14, 17
- Terpenoid backbone biosynthesis: 14, 9
- CoA synthesis: 13, 11
- Purine catabolism: 13, 19
- Propanoate metabolism: 13, 25
- Purine synthesis: 13, 15
- Alanine and aspartate metabolism: 13, 21
- Lysine metabolism: 10, 10
- Glutamate metabolism: 10, 17
- Fatty acid oxidation: 10, 9
- Tyrosine metabolism: 9, 10
- Thiamine metabolism: 9, 7
- Fructose and mannose metabolism: 9, 8
- Nitrogen metabolism: 9, 21
- Glutathione metabolism: 8, 13
- Heme synthesis: 8, 8
- Pentose and glucuronate interconversions: 7, 9
- Galactose metabolism: 7, 10
- Butanoate metabolism: 6, 7
- beta-Alanine metabolism: 6, 11
- Urea cycle: 6, 9
- Sulfur metabolism: 6, 9
- Unassigned: 6, 7
- Glyoxylate and dicarboxylate metabolism: 5, 8
- Nucleotide salvage pathway: 4, 4
- Oxidative phosphorylation: 4, 10
- Cholesterol metabolism: 4, 3
- Aminobenzoate degradation: 3, 4
- Inositol phosphate metabolism: 3, 1
- ROS detoxification: 3, 7
- Methane metabolism: 2, 1
- Nucleotide sugar metabolism: 2, 2
- tRNA Charging: 2, 2
- Tetrahydrobiopterin metabolism: 2, 2
- Miscellaneous: 2, 4
- CoA catabolism: 2, 2
- Others: 2, 2
- Plant polysaccharide degradation: 2, 2
- Bile acid synthesis: 2, 6
- Selenoamino acid metabolism: 2, 3
- Phosphonate and phosphinate metabolism: 1, 1
- Ascorbate and aldarate metabolism: 1, 1
- Biosynthesis of siderophore group nonribosomal peptides: 1, 2
- Taurine and hypotaurine metabolism: 1, 1
- Squalene and cholesterol synthesis: 1, 1
- O-Glycan degradation: 1, 3
- Benzoate degradation: 1, 2
- Aminophosphonate metabolism: 1, 1
- Vitamin A metabolism: 1, 4
- Lipoate metabolism: 1, 2
- Carbon fixation in photosynthetic organisms: 1, 1

Biomass reaction biomass422: 0.0030965 10-Formyltetrahydrofolate + 0.0030965 2-Demethylmenaquinone 8 + 0.0030965 5-Methyltetrahydrofolate + 0.0030965 acyl carrier protein + 0.025011 Peptidoglycan polymer (n subunits) + 0.0030965 Adenosylcobalamin + 0.42793 L-alanine + 0.0030965 S-Adenosyl-L-methionine + 0.2467 L-argininium(1+) + 0.20083 L-asparagine + 0.20083 L-aspartate(1-) + 40.1102 ATP + 0.0030965 calcium(2+) + 0.0030965 Chloride + 0.010648 cardiolipin (tetraoctadecanoyl, n-C18:0) + 0.010648 cardiolipin (14-methyl-hexadecanoyl, anteiso-C17) + 0.010648 cardiolipin (15-methyl-hexadecanoyl, iso-C17) + 0.0030965 Coenzyme A + 0.0030965 Co2+ + 0.025011 core oligosaccharide lipid A + 0.084104 CTP + 0.0030965 Cu2+ + 0.076146 L-cysteine + 0.013226 dATP + 0.018813 dCTP + 0.018813 dGTP + DNA replication + 0.013226 dTTP + 0.0030965 Flavin adenine dinucleotide oxidized + 0.0030965 Fe2+ + 0.0030965 Fe3+ + 0.21909 L-glutamine + 0.21909 L-glutamate(1-) + 0.50987 Glycine + 0.0030965 Reduced glutathione + 0.13541 GTP + 35.5403 Water + 0.079264 L-histidine + 0.2418 L-isoleucine + 0.0030965 potassium + 0.37539 L-leucine + 0.28544 L-lysinium(1+) + 0.1278 L-methionine + 0.0030965 magnesium + 0.0030965 Mn2+ + 0.0030965 Menaquinone 8 + 0.0030965 Nicotinamide adenine dinucleotide + 0.0030965 Nicotinamide adenine dinucleotide phosphate + 0.010648 phosphatidylethanolamine (dioctadecanoyl, n-C18:0) + 0.010648 Phosphatidylethanolamine (14-methyl-hexadecanoyl, anteiso-C17) + 0.010648 Phosphatidylethanolamine (15-methyl-hexadecanoyl, iso-C17) + 0.010648 Phosphatidylglycerol (dioctadecanoyl, n-C18:0) + 0.010648 Phosphatidylglycerol (14-methyl-hexadecanoyl, anteiso-C17) + 0.010648 Phosphatidylglycerol (15-methyl-hexadecanoyl, iso-C17) + 0.15452 L-phenylalanine + 0.0030965 Protoheme + 0.18435 L-proline + Protein biosynthesis + 0.0030965 Putrescine + 0.0030965 Pyridoxal 5-phosphate + 0.0030965 Ubiquinone-8 + 0.0030965 Riboflavin + RNA transcription + 0.17946 L-serine + 0.0030965 Siroheme + 0.0030965 sulfate + 0.0030965 Spermidine + 0.0030965 5,6,7,8-Tetrahydrofolate + 0.0030965 Thiamine diphosphate + 0.21107 L-threonine + 0.047202 L-tryptophan + 0.12068 L-tyrosine + 0.025011 Undecaprenyl diphosphate + 0.090832 UTP + 0.35223 L-valine + 0.0030965 Zinc => 0.025011 Peptidoglycan polymer (n-1 subunits) + 40 ADP + 0.0030965 apoprotein + Produced biomass + 0.0030965 Cobinamide + 0.0030965 5,6-Dimethylbenzimidazole + 40 proton + 39.9969 hydrogenphosphate + 0.48459 Diphosphate